Fluoroquinolone-degrading microbial community (Dengtongchu/Community_gsmm): aerobic respiration I (cytochrome c)
Organism: an organism or community that the file does not name
6 reactions and 37 genes.
The model file names no subsystems; reactions are grouped by the subsystem or pathway that their identifiers have in BiGG, VMH, KEGG or MetaCyc, so a group may be only a fragment of its pathway.

reaction | equation | compartment | EC | gene rule | PMID
NADH5_Nitrospira_sp__isolate_NOB03: NADH dehydrogenase (ubiquinone-8 ) | H+ + NADH + Ubiquinone-8 → NAD+ + Ubiquinol-8 | cytosol | - | G_MEX5216707_1 or G_MEX5218323_1 or G_MEX5219600_1 or G_MEX5219936_1 or (G_MEX5218102_1 and G_MEX5218782_1 and G_MEX5218784_1 and G_MEX5218785_1 and G_MEX5218787_1 and G_MEX5218788_1 and G_MEX5218789_1 and G_MEX5220108_1) | -
SUCDi_Nitrospira_sp__isolate_NOB03: Succinate dehydrogenase (irreversible) | Ubiquinone-8 + Succinate → Fumarate + Ubiquinol-8 | cytosol | - | G_MEX5218223_1 | -
NADH5_Nitrospiraceae_bacterium_isolate_NOB01: NADH dehydrogenase (ubiquinone-8 ) | H+ + NADH + Ubiquinone-8 → NAD+ + Ubiquinol-8 | cytosol | - | G_MEX5212967_1 or G_MEX5214237_1 or G_MEX5214563_1 or G_MEX5215008_1 or (G_MEX5214152_1 and G_MEX5214153_1 and G_MEX5214154_1 and G_MEX5214155_1 and G_MEX5214156_1 and G_MEX5214157_1 and G_MEX5214159_1 and G_MEX5214238_1 and G_MEX5215284_1) | -
SUCDi_Nitrospiraceae_bacterium_isolate_NOB01: Succinate dehydrogenase (irreversible) | Ubiquinone-8 + Succinate → Fumarate + Ubiquinol-8 | cytosol | - | G_MEX5214874_1 | -
NADH5_Nitrospiraceae_bacterium_isolate_NOB02: NADH dehydrogenase (ubiquinone-8 ) | H+ + NADH + Ubiquinone-8 → NAD+ + Ubiquinol-8 | cytosol | - | G_MEX5280072_1 or G_MEX5281350_1 or G_MEX5282163_1 or G_MEX5282801_1 or G_MEX5283484_1 or (G_MEX5280652_1 and G_MEX5280655_1 and G_MEX5281349_1) | -
SUCDi_Nitrospiraceae_bacterium_isolate_NOB02: Succinate dehydrogenase (irreversible) | Ubiquinone-8 + Succinate → Fumarate + Ubiquinol-8 | cytosol | - | G_MEX5281909_1 and G_MEX5283080_1 | -

Genes: G_MEX5216707_1, G_MEX5218323_1, G_MEX5219600_1, G_MEX5219936_1, G_MEX5218102_1, G_MEX5218782_1, G_MEX5218784_1, G_MEX5218785_1, G_MEX5218787_1, G_MEX5218788_1, G_MEX5218789_1, G_MEX5220108_1, G_MEX5218223_1, G_MEX5212967_1, G_MEX5214237_1, G_MEX5214563_1, G_MEX5215008_1, G_MEX5214152_1, G_MEX5214153_1, G_MEX5214154_1, G_MEX5214155_1, G_MEX5214156_1, G_MEX5214157_1, G_MEX5214159_1, G_MEX5214238_1, G_MEX5215284_1, G_MEX5214874_1, G_MEX5280072_1, G_MEX5281350_1, G_MEX5282163_1, G_MEX5282801_1, G_MEX5283484_1, G_MEX5280652_1, G_MEX5280655_1, G_MEX5281349_1, G_MEX5281909_1, G_MEX5283080_1